One subsystem of S. cerevisiae genome-scale model (bheavner/yeast_models), a genome-scale metabolic model of Saccharomyces cerevisiae: 21 reactions and 16 genes.

- N-acetyl-D-glucosamine 1-phosphate ⇌ N-acetyl-D-glucosamine 6-phosphate in the cytoplasm. Phosphoacetylglucosamine mutase (EC 5.4.2.3), encoded by PCM1 [YEL058W].
- acetyl-CoA + D-glucosamine 6-phosphate ⇌ coenzyme A + N-acetyl-D-glucosamine 6-phosphate in the cytoplasm. Glucosamine 6-phosphate N-acetyltransferase (EC 2.3.1.4), encoded by GNA1 [YFL017C].
- N-acetyl-D-glucosamine 1-phosphate + UTP ⇌ diphosphate + UDP-N-acetyl-D-galactosamine in the cytoplasm. UDP-N-acetylglucosamine pyrophosphorylase (EC 2.7.7.23), encoded by QRI1 [YDL103C].
- UDP-N-acetyl-D-galactosamine → chitin + UDP in the cytoplasm. Chitin synthase 3 (EC 2.4.1.16), encoded by CHS3 [YBR023C].
- UDP-N-acetyl-D-galactosamine → chitin + UDP in the cytoplasm. Chitin synthase 2 (EC 2.4.1.16), encoded by CHS2 [YBR038W].
- UDP-N-acetyl-D-galactosamine → chitin + UDP in the cytoplasm. Chitin synthase 1 (EC 2.4.1.16), encoded by CHS1 [YNL192W].
- L-glutamate 5-semialdehyde + NADP(+) → glutamate + NADPH in the mitochondrion. Delta-1-pyrroline-5-carboxylate dehydrogenase, mitochondrial (EC 1.5.1.12), encoded by PUT2 [YHR037W].
- (S)-1-pyrroline-5-carboxylate + NAD(+) → glutamate + NADH in the mitochondrion. Hypothetical enzyme, no gene assigned.
- L-glutamate → gamma-aminobutyrate + CO2 in the cytoplasm. Glutamate decarboxylase (EC 4.1.1.15), encoded by GAD1 [YMR250W].
- 2-oxoglutarate + gamma-aminobutyrate → L-glutamate + succinate semialdehyde in the cytoplasm. 4-aminobutyrate aminotransferase (EC 2.6.1.19), encoded by UGA1 [YGR019W].
- L-glutamate + NAD(+) → 2-oxoglutarate + NADH + NH3 in the cytoplasm. NAD-specific glutamate dehydrogenase (EC 1.4.1.2), encoded by GDH2 [YDL215C].
- 2-oxoglutarate + L-glutamine + NADH → 2 L-glutamate + NAD(+) in the cytoplasm. Glutamate synthase [NADH] (EC 1.4.1.14), encoded by GLT1 [YDL171C].
- ATP + L-glutamate + NH3 → ADP + L-glutamine + phosphate in the cytoplasm. Glutamine synthetase (EC 6.3.1.2), encoded by GLN1 [YPR035W].
- beta-D-fructofuranose 6-phosphate + L-glutamine → D-glucosamine 6-phosphate + L-glutamate in the cytoplasm. Glucosamine--fructose-6-phosphate aminotransferase [isomerizing] (EC 2.6.1.16), encoded by GFA1 [YKL104C].
- D-glucosamine 6-phosphate ⇌ D-glucosamine 1-phosphate in the cytoplasm. Phosphoacetylglucosamine mutase (EC 5.4.2.3), encoded by PCM1 [YEL058W].
- D-glucosamine 6-phosphate → beta-D-fructofuranose 6-phosphate + NH3 in the cytoplasm. Glucosamine-6-phosphate deaminase (EC 5.3.1.10), no gene assigned.
- L-glutamine → L-glutamate + NH3 in the cytoplasm. Glutaminase A (EC 3.5.1.2), no gene assigned.
- L-glutamine → L-glutamate + NH3 in the cytoplasm. Glutaminase B (EC 3.5.1.2), no gene assigned.
- 2-oxoglutarate + NADPH + NH3 → L-glutamate + NADP(+) in the cytoplasm. NADP-specific glutamate dehydrogenase 2 (EC 1.4.1.4), encoded by GDH3 [YAL062W].
- NADP(+) + succinate semialdehyde → NADPH + succinate in the cytoplasm. Succinate-semialdehyde dehydrogenase [NADP+] (EC 1.2.1.16), encoded by UGA2 [YBR006W].
- 2-oxoglutarate + NADPH + NH3 → L-glutamate + NADP(+) in the cytoplasm. NADP-specific glutamate dehydrogenase 1 (EC 1.4.1.4), encoded by GDH1 [YOR375C].

Subsystem: Glutamate metabolism (aminosugars metabolism)